# Degradation of aromatic compounds - Candidatus Planktophila lacus
KEGG pathway plan01220
Organism: Candidatus Planktophila lacus (Prokaryotes > Bacteria > Actinomycetota > Planktophila)
Genes are placed on KEGG's reference pathway by orthology. The organism may not use every step.
Class: Pathway map

[Reactions]
trans-Cinnamate => cis-3-(3-Carboxyethenyl)-3,5-cyclohexadiene-1,2-diol. trans-Cinnamate + Oxygen + NADH + H+ <=> cis-3-(3-Carboxyethenyl)-3,5-cyclohexadiene-1,2-diol + NAD+ (R06783, EC 1.14.12.19). Catalysed by 3-phenylpropionate/trans-cinnamate dioxygenase ferredoxin component: A1s21148_03280.
Phenylpropanoate => cis-3-(Carboxy-ethyl)-3,5-cyclo-hexadiene-1,2-diol. Phenylpropanoate + Oxygen + NADH + H+ <=> cis-3-(Carboxy-ethyl)-3,5-cyclo-hexadiene-1,2-diol + NAD+ (R06782, EC 1.14.12.19). Catalysed by 3-phenylpropionate/trans-cinnamate dioxygenase ferredoxin component: A1s21148_03280.
